Miscellaneous in Mus musculus
Subsystem of ftinit_iMiceBrain_prerefined (BaloniLab/iMiceBrain), a genome-scale metabolic model of Mus musculus. It holds 125 reactions and 114 genes.

1. R group phosphotase 1 (R_group_phosphotase_1)
   ATP + CoA + R Total -> AMP + Diphosphate + R Total Coenzyme A  (cytoplasm)

2. R group phosphotase 2 (R_group_phosphotase_2)
   ATP + CoA + R Total 2 Position -> AMP + Diphosphate + R Total 2 Coenzyme A  (cytoplasm)

3. R group phosphotase 3 (R_group_phosphotase_3)
   ATP + CoA + R Total 3 Position -> AMP + Diphosphate + R Total 3 Coenzyme A  (cytoplasm)

4. Decaprenyl synthase (DPPS), EC 2.5.1.91
   Farnesyl Diphosphate + 7 Isopentenyl Diphosphate -> 7 Diphosphate + All Trans Decaprenyl Diphosphate  (cytoplasm)

5. HCO3 equilibration reaction (HCO3Em), EC 4.2.1.1
   H2O + CO2 -> H+ + Bicarbonate  (mitochondrion)
   Genes: Ca5a or Ca5b

6. Inorganic triphosphatase (PPA2), EC 3.6.1.25
   H2O + Triphosphate -> H+ + Orthophosphate + Diphosphate  (cytoplasm)

7. Inorganic diphosphatase, endoplasmic reticulum (PPAer), EC 3.6.1.1
   H2O + Diphosphate -> H+ + 2 Orthophosphate  (endoplasmic_reticulum)
   Genes: G6pc1 or G6pc3 or G6pc2

8. Peroxidase (multiple substrates) (PRDX), EC 1.11.1.21, 1.11.1.6, 1.11.1.7
   Hydrogen Peroxide + Methanol -> 2 H2O + Formaldehyde  (cytoplasm)
   Genes: Epx or Prdx6

9. Alcohol dehydrogenase (methanol) (ALCD1), EC 1.1.1.244
   NAD+ + Methanol <-> H+ + NADH + Formaldehyde  (cytoplasm)
   Genes: Adh1 or Adh7 or Adh6b or Adh5 or Adh4 or Adhfe1 or Ptgr3

10. Peroxidase (multiple substrates) (PRDXl), EC 1.11.1.21, 1.11.1.6, 1.11.1.7
   Hydrogen Peroxide + Methanol -> 2 H2O + Formaldehyde  (lysosome)
   Genes: Mpo

11. Fe(II):oxygen oxidoreductase Porphyrin and chlorophyll metabolism EC:1.16.3.1 (r0016)
   4 H+ + 4 Iron (Fe2+) + Oxygen -> 2 H2O + 4 Iron (Fe3+)  (extracellular)
   Genes: Cp or (Ftl1 and Fth1 and Cp) or Ftmt

12. Acetate:CoA ligase (AMP-forming) Pyruvate metabolism EC:6.2.1.1 (r0097)
   ATP + H+ + Acetate -> Diphosphate + Acetyl Adenylate  (cytoplasm)
   Genes: Acss2 or Acss1

13. Acetyl adenylate:CoA ligase (AMP-forming) Pyruvate metabolism EC:6.2.1.1 (r0068)
   CoA + Acetyl Adenylate -> H+ + Acetyl Coenzyme A + AMP  (cytoplasm)
   Genes: Acss2 or Acss1

14. Succinyl Coenzyme A:Glycine C-Succinyl-Transferase (Decarboxylating) (r0196)
   Glycine + Succinyl Coenzyme A <-> CoA + 2-Amino-3-Oxoadipate  (mitochondrion)
   Genes: Alas1 or Alas2

15. Succinyl Coenzyme A:Glycine C-Succinyl-Transferase (Decarboxylating) (r0517)
   H+ + 2-Amino-3-Oxoadipate <-> CO2 + 5-Amino-4-Oxopentanoate  (mitochondrion)
   Genes: Alas1 or Alas2

16. Glycerone phosphate phosphohydrolase (alkaline optimum) EC:3.1.3.1 (r0242), EC 3.1.3.2
   H2O + Dihydroxyacetone Phosphate <-> Orthophosphate + Glycerone  (extracellular)
   Genes: Alpl

17. Glycerol:NADP+ oxidoreductase Glycerolipid metabolism EC:1.1.1.72 EC:1.1.1.2 (r0246), EC 1.1.1.21, 1.1.1.372
   NADP+ + Glycerol -> H+ + NADPH + D-Glyceraldehyde  (mitochondrion)
   Genes: Akr1b1 or Akr1a1

18. D-Glyceraldehyde:NAD+ oxidoreductase Glycerolipid metabolism EC:1.2.1.3 (r0393)
   H2O + NAD+ + D-Glyceraldehyde -> 2 H+ + NADH + D-Glycerate  (mitochondrion)
   Genes: Aldh3a2 or Aldh2 or Aldh1b1 or Aldh9a1 or Aldh7a1

19. ATP:(R)-glycerate 3-phosphotransferase Glycine, serine and threonine metabolism EC:2.7.1.31 (r0340)
   ATP + D-Glycerate -> H+ + ADP + 3-Phospho-D-Glycerate  (mitochondrion)
   Genes: Glyctk

20. Citrate hydro-lyase Citrate cycle (TCA cycle) / Glyoxylate and dicarboxylate metabolism EC:4.2.1.4 (r0317)
   Citrate <-> H2O + Cis-Aconitate  (mitochondrion)
   Genes: Aco2 or Aco1

21. Propanoate:CoA ligase (AMP-forming) Propanoate metabolism EC:6.2.1.1 EC:6.2.1.17 (r0319)
   H+ + ATP + Propionate -> Diphosphate + Propinol Adenylate  (mitochondrion)
   Genes: Acss3 or Acss2 or Acss1

22. Propinol Adenylate:Coa Ligase (AMP-Forming) (r0221_1)
   CoA + Propinol Adenylate -> H+ + Propanoyl Coenzyme A + AMP  (mitochondrion)
   Genes: Acss3 or Acss2 or Acss1

23. Lactose 6-phosphate galactohydrolase Galactose metabolism EC:3.2.1.23 (r0380)
   H2O + Lactose-6P -> Orthophosphate + Lactose  (extracellular)
   Genes: Glb1

24. Pyruvate:[dihydrolipoyllysine-residue acetyltransferase]-lipoyllysine 2-oxidoreductase (decarboxylating, acceptor-acetylating) EC:1.2.4.1 (r0383)
   H+ + Pyruvate + Lipoamide -> CO2 + S-Acetyldihydrolipoamide  (mitochondrion)
   Genes: (Pdha1 and Pdhb) or Pdha2

25. Acetyl-CoA:enzyme N6-(dihydrolipoyl)lysine S-acetyltransferase Glycolysis / Gluconeogenesis / Alanine and aspartate metabolism / Pyruvate metabolism EC:2.3.1.12 (r0555), EC 2.3.1.168
   CoA + S-Acetyldihydrolipoamide -> Acetyl Coenzyme A + Dihydrolipoamide  (mitochondrion)
   Genes: Dlat

26. 3-methyl-2-oxobutanoate:[dihydrolipoyllysine-residue (2-methylpropanoyl)transferase] lipoyllysine 2-oxidoreductase (decarboxylating, acceptor-2-methylpropanoylating) EC:1.2.4.4 (r0385)
   H+ + 3-Methyl-2-Oxobutanoate + Lipoamide -> CO2 + S-(2-Methylpropanoyl)-Dihydrolipoamide  (mitochondrion)
   Genes: Bckdha and Bckdhb and Tmem91

27. 4-methyl-2-oxopentanoate:[dihydrolipoyllysine-residue (2-methylpropanoyl)transferase] lipoyllysine 2-oxidoreductase (decarboxylating, acceptor-2-methylpropanoylating) EC:1.2.4.4 (r0386)
   H+ + 4-Methyl-2-Oxopentanoate + Lipoamide -> CO2 + S-(3-Methylbutanoyl)-Dihydrolipoamide  (mitochondrion)
   Genes: Bckdha and Bckdhb and Tmem91

28. 3-methylbutanoyl-CoA:enzyme N6-(dihydrolipoyl)lysine S-(3-methylbutanoyl)transferase Valine, leucine and isoleucine degradation EC:2.3.1.168 (r0656)
   CoA + S-(3-Methylbutanoyl)-Dihydrolipoamide -> Isovaleryl Coenzyme A + Dihydrolipoamide  (mitochondrion)
   Genes: Dbt

29. Isomaltose 6-Alpha-D-Glucanohydrolase (r0390_1)
   H2O + Isomaltose, Brachiose <-> 2 D-Glucose  (extracellular)
   Genes: Sis

30. ATP:Sedoheptulose 7-phosphate 1-phosphotransferase EC:2.7.1.11 (r0408)
   ATP + Sedoheptulose 7-Phosphate <-> ADP + H+ + Sedoheptulose 1,7-Bisphosphate  (cytoplasm)
   Genes: Pfkl

31. Sedoheptulose 1,7-bisphosphate D-glyceraldehyde-3-phosphate-lyase Carbon fixation EC:4.1.2.13 (r0407)
   Sedoheptulose 1,7-Bisphosphate <-> Dihydroxyacetone Phosphate + D-Erythrose 4-Phosphate  (cytoplasm)
   Genes: Aldoc or Aldob or Aldoa

32. UTP:Sedoheptulose 7-phosphate 1-phosphotransferase EC:2.7.1.11 (r0409)
   Uridine-5'-TrIphosphate + Sedoheptulose 7-Phosphate <-> H+ + Uridine Diphosphate + Sedoheptulose 1,7-Bisphosphate  (cytoplasm)
   Genes: Pfkl

33. EC:1.1.1.42 (r0425)
   NAD+ + Isocitric Acid <-> H+ + NADH + Oxalosuccinate  (mitochondrion)
   Genes: (Idh3g and Idh3b and Idh3a) or Idh1 or Idh2

34. Oxalosuccinate:NADP+ oxidoreductase (decarboxylating) Citrate cycle (TCA cycle) EC:1.1.1.42 (r0083)
   H+ + Oxalosuccinate -> 2-Oxoglutarate + CO2  (mitochondrion)
   Genes: (Idh3g and Idh3b and Idh3a) or Idh1 or Idh2

35. Isocitrate hydro-lyase Citrate cycle (TCA cycle) / Glyoxylate and dicarboxylate metabolism EC:4.2.1.3 (r0426)
   Isocitric Acid -> H2O + Cis-Aconitate  (mitochondrion)
   Genes: Aco2 or Aco1

36. 2-Oxoadipate:lipoamde 2-oxidoreductase(decarboxylating and acceptor-succinylating) Lysine degradation EC:1.2.4.2 (r0451)
   H+ + 2-Oxoadipate + Lipoamide -> CO2 + S-Glutaryldihydrolipoamide  (mitochondrion)
   Genes: Ogdh

37. Glutaryl-CoA:dihydrolipoamide S-succinyltransferase Lysine degradation EC:2.3.1.61 (r0557)
   CoA + S-Glutaryldihydrolipoamide -> Glutaryl Coenzyme A + Dihydrolipoamide  (mitochondrion)
   Genes: Dlst

38. Phenylacetaldehyde:NAD+ oxidoreductase Phenylalanine metabolism / Styrene degradation EC:1.2.1.5 EC:1.2.1.39 (r0546)
   H2O + NAD+ + Phenylacetaldehyde -> 2 H+ + NADH + Phenylacetate  (mitochondrion)
   Genes: Aldh3b1 or Aldh3a1 or Aldh3b3 or Aldh3b2 or Aldh1a3

39. Aldehyde:NADP+ oxidoreductase Phenylalanine metabolism EC:1.2.1.5 (r0548), EC 1.2.1.19
   H2O + NADP+ + Phenylacetaldehyde -> 2 H+ + NADPH + Phenylacetate  (mitochondrion)
   Genes: Aldh3b1 or Aldh3a1 or Aldh3b3 or Aldh3b2 or Aldh1a3

40. 4-Nitrophenyl phosphate phosphohydrolase gamma-Hexachlorocyclohexane degradation EC:3.1.3.2 EC:3.1.3.41 EC:3.1.3.1 (r0587)
   H2O + 4-Nitrophenyl-Phosphate <-> 4-Nitrophenolate + Orthophosphate  (extracellular)
   Genes: Alpl

41. CTP:D-Tagatose 6-phosphate 1-phosphotransferase Galactose metabolism EC:2.7.1.11 (r0610)
   Cytidine-5'-Triphosphate + D-Tagatofuranose 6-Phosphate <-> H+ + Cytidine-5'-DIphosphate + D-Tagatofuranose 1,6-Bisphosphate  (cytoplasm)
   Genes: Pfkl

42. ITP:D-Tagatose 6-phosphate 1-phosphotransferase Galactose metabolism EC:2.7.1.11 (r0611)
   Iinosine-5'-Triphosphate + D-Tagatofuranose 6-Phosphate <-> H+ + Inosine-5'-Diphosphate + D-Tagatofuranose 1,6-Bisphosphate  (cytoplasm)
   Genes: Pfkl

43. Galactosylglycerol galactohydrolase Galactose metabolism EC:3.2.1.22 EC:3.2.1.23 (r0627)
   H2O + Galactosylglycerol <-> D-Galactose + Glycerol  (extracellular)
   Genes: Gla

44. (S)-Methylmalonate semialdehyde:NAD+ oxidoreductase Valine, leucine and isoleucine degradation EC:1.2.1.3 (r0642)
   H2O + NAD+ + 2-Methyl-3-Oxopropanoate <-> 2 H+ + NADH + Methylmalonate  (cytoplasm)
   Genes: Aldh3a2 or Aldh2 or Aldh1b1 or Aldh9a1 or Aldh7a1

45. (5-Glutamyl)-peptide:amino-acid 5-glutamyltransferase Cyanoamino acid metabolism EC:2.3.2.2 (r0648)
   H+ + L-Glutamate + L-3-Cyanoalanine -> H2O + Gamma-Glutamyl-Beta-Cyanoalanine  (extracellular)
   Genes: Ggt5 or Ggt1 or Ggt7 or Ggt6 or ((Ggt5 or Ggt1 or Ggt7 or Ggt6) and Ggt1)

46. (5-Glutamyl)-Peptide:Amino-Acid 5-Glutamyltransferase Cyanoamino Acid Metabolism (r0649_1)
   2 H+ + L-Glutamate + L-3-Cyanoalanine -> H2O + Gamma-Glutamyl-3-Aminopropiononitrile + CO2  (extracellular)
   Genes: Ggt5 or Ggt1 or Ggt7 or Ggt6 or ((Ggt5 or Ggt1 or Ggt7 or Ggt6) and Ggt1)

47. (S)-3-Methyl-2-oxopentanoate:[dihydrolipoyllysine-residue (2-methylpropanoyl)transferase] lipoyllysine 2-oxidoreductase (decarboxylating, acceptor-2-methylpropanoylating) EC:1.2.4.4 (r0670)
   H+ + 3-Methyl-2-Oxopentanoate + Lipoamide -> CO2 + S-(2-Methylbutanoyl)-Dihydrolipoamide  (mitochondrion)
   Genes: Bckdha and Bckdhb and Tmem91

48. (S)-2-methylbutanoyl-CoA:enzyme N6-(dihydrolipoyl)lysine S-(2-methylbutanoyl)transferase Valine, leucine and isoleucine degradation EC:2.3.1.168 (r0604)
   CoA + S-(2-Methylbutanoyl)-Dihydrolipoamide -> 2-Methylbutanoyl Coenzyme A + Dihydrolipoamide  (mitochondrion)
   Genes: Dbt

49. 2-Amino-4-hydroxy-6-(erythro-1,2,3-trihydroxypropyl) dihydropteridine triphosphate phosphohydrolase (alkaline optimum) Folate biosynthesis EC:3.1.3.1 (r0707)
   3 H2O + 7,8-Dihydroneopterin 3-Triphosphate <-> 2 H+ + 3 Orthophosphate + Dihydroneopterin  (extracellular)
   Genes: Alpl

50. 3-Ketolactose galactohydrolase Galactose metabolism EC:3.2.1.23 (r0737)
   H2O + 3-Ketolactose -> D-Glucose + 3-Keto-Beta-D-Galactose  (extracellular)
   Genes: Glb1

51. 3,4-Dihydroxymandelaldehyde:NAD+ oxidoreductase Tyrosine metabolism EC:1.2.1.5 (r0752)
   H2O + NAD+ + 3,4-Dihydroxymandelaldehyde <-> 2 H+ + NADH + 3,4-Dihydroxymandelate  (mitochondrion)
   Genes: Aldh3b1 or Aldh3a1 or Aldh3b3 or Aldh3b2 or Aldh1a3

52. 3,4-Dihydroxymandelaldehyde:NADP+ oxidoreductase Tyrosine metabolism EC:1.2.1.5 (r0753)
   H2O + NADP+ + 3,4-Dihydroxymandelaldehyde -> 2 H+ + NADPH + 3,4-Dihydroxymandelate  (mitochondrion)
   Genes: Aldh3b1 or Aldh3a1 or Aldh3b3 or Aldh3b2 or Aldh1a3

53. 3-Methoxy-4-hydroxyphenylacetaldehyde:NAD+ oxidoreductase Tyrosine metabolism EC:1.2.1.5 (r0754)
   H2O + NAD+ + (4-Hydroxy-3-Methoxyphenyl)Acetaldehyde <-> 2 H+ + NADH + Homovanillate  (mitochondrion)
   Genes: Aldh3b1 or Aldh3a1 or Aldh3b3 or Aldh3b2 or Aldh1a3

54. 3-Methoxy-4-hydroxyphenylacetaldehyde:NADP+ oxidoreductase Tyrosine metabolism EC:1.2.1.5 (r0755)
   H2O + NADP+ + (4-Hydroxy-3-Methoxyphenyl)Acetaldehyde -> 2 H+ + NADPH + Homovanillate  (mitochondrion)
   Genes: Aldh3b1 or Aldh3a1 or Aldh3b3 or Aldh3b2 or Aldh1a3

55. 3-Methoxy-4-hydroxyphenylglycolaldehyde:NAD+ oxidoreductase Tyrosine metabolism EC:1.2.1.5 (r0756)
   H2O + NAD+ + 3-Methoxy-4-Hydroxyphenylglycolaldehyde <-> 2 H+ + NADH + 3-Methoxy-4-Hydroxymandelate  (mitochondrion)
   Genes: Aldh3b1 or Aldh3a1 or Aldh3b3 or Aldh3b2 or Aldh1a3

56. 3-Methoxy-4-hydroxyphenylglycolaldehyde:NADP+ oxidoreductase Tyrosine metabolism EC:1.2.1.5 (r0757)
   H2O + NADP+ + 3-Methoxy-4-Hydroxyphenylglycolaldehyde -> 2 H+ + NADPH + 3-Methoxy-4-Hydroxymandelate  (mitochondrion)
   Genes: Aldh3b1 or Aldh3a1 or Aldh3b3 or Aldh3b2 or Aldh1a3

57. 3-Hydroxy-2-Methylpropanoyl Coenzyme A Hydrolase (r0779)
   H2O + 3-Hydroxyisobutyryl Coenzyme A -> H+ + CoA + 3-Hydroxy-2-Methylpropanoate  (mitochondrion)
   Genes: Hibch

58. Spontaneous reaction (r0795)
   H2O + Thiosulfate -> 2 H+ + Sulfate + Hydrosulfide  (cytoplasm)

59. Hydroxysteroid (17-Beta) Dehydrogenase 7 (r1135)
   3 H+ + NADP+ + 3-Keto-4-Methylzymosterol <-> NADPH + 4Alpha-Methylzymosterol  (endoplasmic_reticulum)
   Genes: Hsd17b7

60. D-Galactosyl-N-acetyl-D-galactosaminyl-(N-acetylneuraminyl)-D- galactosyl-D-glucosylceramide galactohydrolase EC:3.2.1.23 (r1411)
   H2O + Gm1-Pool -> D-Galactose + Gm2-Pool  (extracellular)
   Genes: Glb1

61. HCO3 equilibration reaction, extracellular (HCO3Ee), EC 4.2.1.1
   H2O + CO2 <-> H+ + Bicarbonate  (extracellular)
   Genes: Ca12 or Ca2 or Ca9 or Ca14 or Ca6 or Ca1 or Ca4 or Ca7 or Ca8 or Ca13

62. Acyl-CoA Oxidase (r1446)
   Butanoyl Coenzyme A + Ubiquinone-10 -> Crotonoyl Coenzyme A + Ubiquinol-10  (mitochondrion)
   Genes: Acox3 or Acox1

63. RE0936 (RE0936E)
   H2O + Beta-Casomorphin <-> L-Isoleucine + Beta-Casomorphin (1-6)  (extracellular)
   Genes: Ace2

64. RE0937 (RE0937E)
   H2O + Neocasomorphin <-> L-Isoleucine + Neocasomorphin (1-5)  (extracellular)
   Genes: Ace2

65. RE0938 (RE0938E)
   H2O + Apelin-13 <-> L-Phenylalanine + Apelin (1-12)  (extracellular)
   Genes: Ace2

66. Chymase (RE2269E)
   2 H2O + Kinetensin <-> L-Leucine + L-Phenylalanine + Kinetensin 1-7  (extracellular)
   Genes: Cma1

67. Carboxypeptidase A (RE2270E)
   H2O + Kinetensin <-> L-Leucine + Kinetensin 1-8  (extracellular)
   Genes: Cpa1 or Cpa2 or Cpa6 or Cpa5

68. Carboxypeptidase A (RE2273E)
   H2O + Neuromedin N <-> L-Leucine + Neuromedin N (1-4)  (extracellular)
   Genes: Cpa1 or Cpa2 or Cpa6 or Cpa5

69. Tryptase (RE2304E)
   2 H2O + Kinetensin <-> L-Leucine + Kinetensin 1-3 + Kinetensin 4-8  (extracellular)
   Genes: Tpsb2 or Tpsab1

70. Peroxidase (RE1050E)
   3 Hydrogen Peroxide + 2 Cyanosulfurous Acid Anion -> 6 H+ + 2 H2O + 2 Sulfite + 2 Cyanate  (extracellular)
   Genes: Lpo

71. Cyanide sulfurtransferase, mitochondrial (CYANSTm), EC 2.8.1.1
   Hydrogen Cyanide + Thiosulfate <-> H+ + Sulfite + Thiocyanate  (mitochondrion)
   Genes: Tst

72. 2',3'-Cyclic-Nucleotide 3'-Phosphodiesterase (RE1860E), EC 3.1.4.16
   H2O + 2,3-Cyclic Uridine-5'-Monophosphate <-> H+ + 3-Uridine-5'-Monophosphate  (extracellular)
   Genes: Cnp

73. 3Alpha-Hydroxysteroid 3-Dehydrogenase (Si-Specific) (RE2154C), EC 1.1
   H+ + NADH + 5Alpha-Pregnane-3,20-Dione <-> NAD+ + Allopregnanolone  (cytoplasm)

74. Steroid 21-Monooxygenase (RE2155C)
   Oxygen + H+ + NADH + Allopregnanolone -> H2O + NAD+ + 21-Hydroxyallopregnanolone  (cytoplasm)

75. Peptidyl-Dipeptidase A (RE2445E)
   H2O + N-Acetyl-Seryl-Aspartyl-Lysyl-Proline <-> N-Acetyl-Seryl-Aspartate + Lysyl-Proline  (extracellular)
   Genes: Ace or Ace2

76. Peroxidase (RE2514E)
   H+ + Hypochlorous Acid + Nitrite <-> H2O + Nitryl Chloride  (extracellular)
   Genes: Lpo

77. NADPH:Quinone Reductase (RE2526C)
   H+ + NADPH + Dopaminochrome <-> NADP+ + Leukoaminochrome  (cytoplasm)

78. Beta-Glucuronidase (RE2541E)
   H2O + Gama-Cehc-Glucuronide <-> H+ + Gama-Carboxyethyl-Hydroxychroman + D-Glucuronate  (extracellular)
   Genes: Kl

79. Beta-Glucuronidase (RE3381E)
   H2O + Alpha-Cehc-Glucuronide <-> H+ + D-Glucuronate + 3'-Carboxy-Alpha-Chromanol  (extracellular)
   Genes: Kl

80. P-Cresol Sulfate Formation from P-Cresol (PCSF)
   3'-Phosphoadenylyl Sulfate + P-Cresol -> Adenosine 3,5-Bismonophosphate + P-Cresol Sulfate  (cytoplasm)
   Genes: Sult1a1

81. HCO3 equilibration reaction (HCO3E), EC 4.2.1.1
   H2O + CO2 <-> H+ + Bicarbonate  (cytoplasm)
   Genes: Ca3 or Ca12 or Ca13 or Ca4 or Ca7 or Ca14 or Ca1 or Ca9 or Ca2 or Ca6

82. Propanoate:CoA ligase (AMP-forming) Propanoate metabolism EC:6.2.1.1 EC:6.2.1.17 (r0318)
   ATP + H+ + Propionate -> Diphosphate + Propinol Adenylate  (cytoplasm)
   Genes: Acss3 or Acss2 or Acss1

83. Propinol Adenylate:Coa Ligase (AMP-Forming) Ec:6.2.1.17 Ec:6.2.1.1 (r0220_1)
   CoA + Propinol Adenylate -> H+ + AMP + Propanoyl Coenzyme A  (cytoplasm)
   Genes: Acss3 or Acss2 or Acss1

84. D-Glyceraldehyde dehydrogenase (GLYALDDr), EC 1.2.1.3
   H2O + NAD+ + D-Glyceraldehyde <-> 2 H+ + NADH + D-Glycerate  (cytoplasm)
   Genes: Aldh3a2 or Aldh2 or Aldh1b1 or Aldh9a1 or Aldh7a1

85. Glycerate kinase (GLYCK), EC 2.7.1.31
   ATP + D-Glycerate -> ADP + H+ + 3-Phospho-D-Glycerate  (cytoplasm)
   Genes: Glyctk

86. Carboxylesterase (HMR_8643)
   H2O + Cocaine -> H+ + Benzoate + Ecgoninium Methyl Ester  (cytoplasm)
   Genes: Ces5a or Ces3b or Ces3a or Ces2h or Ces1d

87. HMR 9561 (HMR_9561)
   H2O + Retinyl Palmitate -> Hexadecanoate (N-C16:0) + Retinol  (extracellular)
   Genes: Clps

88. GTP:5-Hydroxy-L-Lysine O-Phosphotransferase (HMR_9801)
   GTP + Erythro-5-Hydroxy-L-Lysine <-> GDP + 5-Phosphonooxy-L-Lysine  (cytoplasm)
   Genes: Hykk

89. 5-Phosphonooxy-L-Lysine Phospho-Lyase (HMR_9807)
   H2O + 5-Phosphonooxy-L-Lysine -> Ammonium + Orthophosphate + L-Allysine  (cytoplasm)
   Genes: Phykpl

90. NADH:Ferricytochrome-B5 Oxidoreductase (r0023)
   NADH + 2 Ferricytochrome B5 -> H+ + NAD+ + 2 Ferrocytochrome B5  (cytoplasm)
   Genes: Cyb5r3 or Cyb5r1 or Cyb5r2

91. Steroyl Coenzyme A, Hydrogen-Donor:Oxygen Oxidoreductase Polyunsaturated Fatty Acid Biosynthesis (r0510)
   Oxygen + 2 H+ + Palmitoyl Coenzyme A (N-C16:0 Coenzyme A) + 2 Ferrocytochrome B5 -> 2 H2O + Palmitoleyl Coenzyme A + 2 Ferricytochrome B5  (cytoplasm)
   Genes: Scd1 or Gm8091

92. Steroyl Coenzyme A, Hydrogen-Donor:Oxygen Oxidoreductase Polyunsaturated Fatty Acid Biosynthesis (r0511)
   Oxygen + 2 H+ + Stearoyl Coenzyme A (N-C18:0 Coenzyme A) + 2 Ferrocytochrome B5 -> 2 H2O + Octadecenoyl Coenzyme A (N-C18:1 Coenzyme A) + 2 Ferricytochrome B5  (cytoplasm)
   Genes: Scd1 or Gm8091

93. L-Histidine:4-Aminobutanoate Ligase (AMP-Forming) (r0465_1)
   ATP + 4-Aminobutanoate + L-Histidine -> 2 H+ + AMP + Diphosphate + Homocarnosine  (cytoplasm)
   Genes: Carns1

94. Alpha-Aminobutyryl Histidine Hydrolase (r0466_1)
   H2O + H+ + Homocarnosine -> 4-Aminobutanoate + L-Histidine  (cytoplasm)

95. EC:2.3.1.26 (r1164)
   Cholesterol + Palmitoyl Coenzyme A (N-C16:0 Coenzyme A) -> CoA + Cholest-5-En-3Beta-Yl Hexadecanoate  (endoplasmic_reticulum)
   Genes: Soat1 or Soat2

96. EC:3.1.1.13 (r1172)
   H2O + Cholest-5-En-3Beta-Yl Hexadecanoate -> H+ + Cholesterol + Hexadecanoate (N-C16:0)  (endoplasmic_reticulum)
   Genes: Lipa or Cel

97. EC:2.3.1.26 (r1165)
   Cholesterol + Trans-Hexadec-2-Enoyl Coenzyme A -> CoA + Cholest-5-En-3Beta-Yl (9Z-Hexadecenoate)  (endoplasmic_reticulum)
   Genes: Soat1 or Soat2

98. EC:3.1.1.13 (r1174)
   H2O + Cholest-5-En-3Beta-Yl (9Z-Hexadecenoate) -> H+ + Cholesterol + Hexadecenoate (N-C16:1)  (endoplasmic_reticulum)
   Genes: Lipa or Cel

99. Sterol O-Acyltransferase (r1166)
   Cholesterol + Stearoyl Coenzyme A (N-C18:0 Coenzyme A) -> CoA + Cholest-5-En-3Beta-Yl Octadecanoate  (endoplasmic_reticulum)
   Genes: Soat1 or Soat2

100. Sterol Esterase (r1175)
   H2O + Cholest-5-En-3Beta-Yl Octadecanoate -> H+ + Cholesterol + Octadecanoate (N-C18:0)  (endoplasmic_reticulum)
   Genes: Lipa or Cel

101. EC:2.3.1.26 (r1167)
   Cholesterol + Octadecenoyl Coenzyme A (N-C18:1 Coenzyme A) -> CoA + Cholest-5-En-3B-Yl (9Z-Octadecenoate)  (endoplasmic_reticulum)
   Genes: Soat1 or Soat2

102. EC:3.1.1.13 (r1177)
   H2O + Cholest-5-En-3B-Yl (9Z-Octadecenoate) -> H+ + Cholesterol + Octadecenoate (N-C18:1)  (endoplasmic_reticulum)
   Genes: Lipa or Cel

103. EC:2.3.1.26 (r1168)
   Cholesterol + Linoleic Coenzyme A -> CoA + Cholest-5-En-3Beta-Yl (9Z,12Z-Octadecadienoate)  (endoplasmic_reticulum)
   Genes: Soat1 or Soat2

104. EC:3.1.1.13 (r1179)
   H2O + Cholest-5-En-3Beta-Yl (9Z,12Z-Octadecadienoate) -> H+ + Cholesterol + Linoleate  (endoplasmic_reticulum)
   Genes: Lipa or Cel

105. EC:2.3.1.26 (r1169)
   Cholesterol + Gamma-Linolenoyl Coenzyme A -> CoA + Cholest-5-En-3Beta-Yl (9Z,12Z,15Z-Octadecatrienoate)  (endoplasmic_reticulum)
   Genes: Soat1 or Soat2

106. EC:3.1.1.13 (r1181)
   H2O + Cholest-5-En-3Beta-Yl (9Z,12Z,15Z-Octadecatrienoate) -> H+ + Cholesterol + Alpha-Linolenate  (endoplasmic_reticulum)
   Genes: Lipa or Cel

107. EC:2.3.1.26 (r1170)
   Cholesterol + Gamma-Linolenoyl Coenzyme A -> CoA + Cholesterol-Ester-Gamma-Lin  (endoplasmic_reticulum)
   Genes: Soat1 or Soat2

108. EC:3.1.1.13 (r1182)
   H2O + Cholesterol-Ester-Gamma-Lin -> H+ + Cholesterol + Gamma-Linolenate  (endoplasmic_reticulum)
   Genes: Lipa or Cel

109. EC:2.3.1.26 (r1171)
   Cholesterol + Arachidonoyl Coenzyme A -> CoA + Cholest-5-En-3Beta-Yl (5Z,8Z,11Z,14Z-Eicosatetraenoate)  (endoplasmic_reticulum)
   Genes: Soat1 or Soat2

110. EC:3.1.1.13 (r1183)
   H2O + Cholest-5-En-3Beta-Yl (5Z,8Z,11Z,14Z-Eicosatetraenoate) -> Arachidonate + H+ + Cholesterol  (endoplasmic_reticulum)
   Genes: Lipa or Cel

111. Gulonate dehydrogenase (GULND), EC 1.1.1.19, 1.1.1.2
   H+ + NADPH + D-Glucuronate <-> NADP+ + L-Gulonate  (cytoplasm)
   Genes: Akr1a1

112. Glucuronosyltransferase (RE2404C)
   Uridine-5'-Diphosphate-Glucuronate + 3'-Carboxy-Alpha-Chromanol -> Uridine Diphosphate + Alpha-Cehc-Glucuronide  (cytoplasm)
   Genes: Ugt1a1

113. Beta-Glucuronidase (RE3381C)
   H2O + Alpha-Cehc-Glucuronide <-> H+ + D-Glucuronate + 3'-Carboxy-Alpha-Chromanol  (cytoplasm)
   Genes: Kl

114. Beta-Glucuronidase (RE2541C)
   H2O + Gama-Cehc-Glucuronide <-> H+ + D-Glucuronate + Gama-Carboxyethyl-Hydroxychroman  (cytoplasm)
   Genes: Kl

115. Glucuronosyltransferase (RE2405C)
   Uridine-5'-Diphosphate-Glucuronate + Gama-Carboxyethyl-Hydroxychroman -> Uridine Diphosphate + Gama-Cehc-Glucuronide  (cytoplasm)
   Genes: Ugt1a1

Boundary reactions, extracellular, both ways: 1-Phosphatidyl-1D-Myo-Inositol; 5-S-Glutathionyl-L-Dopa; 5-S-Cysteinylglycine Dopa; Galactosyl Glucosyl Ceramide; Gibberellin A1; Ganglioside Gm1; N-Acetyl-Beta-D-Galactosaminyl-(1->4)-[Alpha-N-Acetylneuraminosyl-(2->3)]-Beta-D-Galactosyl-Beta-D-Glucosyl-(1<->1)-Ceramide Anion; Gm1B; Gd1B; Gt1B.